AGORA2 Staphylococcus aureus M0270: Phenylalanine metabolism
Organism: Staphylococcus aureus M0270
11 reactions and 11 genes.

1. 3-deoxy-D-arabino-heptulosonate 7-phosphate synthetase (DDPA), EC 4.1.2.15
   D-Erythrose 4-phosphate + H2O + Phosphoenolpyruvate => 2-Dehydro-3-deoxy-D-arabino-heptonate 7-phosphate + phosphate  (cytosol)
   Genes: unknown gene and B957_RS16560 and unknown gene
   MetaNetX MNXR1486

2. 3-dehydroquinate synthase (DHQS), EC 4.2.3.4
   2-Dehydro-3-deoxy-D-arabino-heptonate 7-phosphate => 3-Dehydroquinate + phosphate  (cytosol)
   Genes: B957_RS15005
   MetaNetX MNXR1594

3. 3-dehydroquinate dehydratase, irreversible (DHQTi), EC 4.2.1.10
   3-Dehydroquinate => 3-Dehydroshikimate + H2O  (cytosol)
   Genes: B957_RS11420
   MetaNetX MNXR55233

4. shikimate dehydrogenase (SHK3Dr), EC 1.1.1.25
   3-Dehydroshikimate + H+ + NADPH <=> NADP+ + Shikimate  (cytosol)
   Genes: B957_RS15910
   MetaNetX MNXR55917

5. shikimate kinase (SHKK), EC 2.7.1.71
   ATP + Shikimate => ADP + H+ + Shikimate 5-phosphate  (cytosol)
   Genes: 1224924.3.2151_1.peg
   MetaNetX MNXR4842

6. 3-phosphoshikimate 1-carboxyvinyltransferase (PSCVT), EC 2.5.1.19
   Phosphoenolpyruvate + Shikimate 5-phosphate <=> 5-O-(1-Carboxyvinyl)-3-phosphoshikimate + phosphate  (cytosol)
   Genes: 1224924.3.2023_6.peg
   MetaNetX MNXR4464

7. chorismate synthase (CHORS), EC 4.2.3.5
   5-O-(1-Carboxyvinyl)-3-phosphoshikimate => chorismate + phosphate  (cytosol)
   Genes: 1224924.3.2025.peg
   MetaNetX MNXR1160

8. chorismate mutase (CHORM), EC 5.4.99.5
   chorismate => Prephenate  (cytosol)
   Genes: 1224924.3.2340_10.peg
   MetaNetX MNXR1159

9. L-arogenate:2-oxoglutarate aminotransferase (LARGNAT), EC 2.6.1.57
   L-Arogenate + Oxaloacetate <=> L-aspartate + Prephenate  (cytosol)
   Genes: 1224924.3.1223_17.peg or 1224924.3.2540_21.peg
   MetaNetX MNXR8691

10. prephenate dehydratase (PPNDH), EC 4.2.1.51
   H+ + Prephenate => CO2 + H2O + keto-phenylpyruvate  (cytosol)
   Genes: 1224924.3.2516_13.peg
   MetaNetX MNXR4404

11. Phenylalanine Transaminase (PHETA1), EC 2.6.1.1, 2.6.1.42, 2.6.1.5, 2.6.1.57, 2.6.1.58, 2.6.1.9
   2-Oxoglutarate + L-phenylalanine <=> L-glutamate + keto-phenylpyruvate  (cytosol)
   Genes: 1224924.3.1223_17.peg or 1224924.3.2540_21.peg
   Rhea 25155; KEGG R00694; MetaNetX MNXR102631

Genes: 1224924.3.2340_10.peg, 1224924.3.2025.peg, B957_RS16560, B957_RS15005, B957_RS11420, 1224924.3.1223_17.peg, 1224924.3.2540_21.peg, 1224924.3.2516_13.peg, 1224924.3.2023_6.peg, B957_RS15910, 1224924.3.2151_1.peg